Cardiolipin Biosynthesis CL(18:1(8Z)/18:1(8Z)/20:4(5Z,8Z,11Z,14Z)/16:0) (SMP0291261)

Organism: Mus musculus
Category: Metabolite Pathway / Metabolic
Propagated by homology from SMP0213819

Summary:
Cardiolipin (CL) is an important component of the inner mitochondrial membrane where it constitutes about 20% of the total lipid composition. It is essential for the optimal function of numerous enzymes that are involved in mitochondrial energy metabolism (Wikipedia). Cardiolipin biosynthesis occurs mainly in the mitochondria, but there also exists an alternative synthesis route for CDP-diacylglycerol that takes place in the endoplasmic reticulum. This second route may supplement this pathway. All membrane-localized enzymes are coloured dark green in the image. First, dihydroxyacetone phosphate (or glycerone phosphate) from glycolysis is used by the cytosolic enzyme glycerol-3-phosphate dehydrogenase [NAD(+)] to synthesize sn-glycerol 3-phosphate. Second, the mitochondrial outer membrane enzyme glycerol-3-phosphate acyltransferase esterifies an acyl-group to the sn-1 position of sn-glycerol 3-phosphate to form 1-acyl-sn-glycerol 3-phosphate (lysophosphatidic acid or LPA). Third, the enzyme 1-acyl-sn-glycerol-3-phosphate acyltransferase converts LPA into phosphatidic acid (PA or 1,2-diacyl-sn-glycerol 3-phosphate) by esterifying an acyl-group to the sn-2 position of the glycerol backbone. PA is then transferred to the inner mitochondrial membrane to continue cardiolipin synthesis. Fourth, magnesium-dependent phosphatidate cytidylyltransferase catalyzes the conversion of PA into CDP-diacylglycerol. Fifth, CDP-diacylglycerol--glycerol-3-phosphate 3-phosphatidyltransferase synthesizes phosphatidylglycerophosphate (PGP). Sixth, phosphatidylglycerophosphatase and protein-tyrosine phosphatase dephosphorylates PGP to form phosphatidylglycerol (PG). Last, cardiolipin synthase catalyzes the synthesis of cardiolipin by transferring a phosphatidyl group from a second CDP-diacylglycerol to PG. It requires a divalent metal cation cofactor.

References:
PMID 3027100, PMID 3755721, PMID 3015943, PMID 1721057, PMID 16682971, PMID 16141072